One subsystem of KBase model GCF_000226625.1, a genome-scale metabolic model of Taylorella asinigenitalis MCE3: 16 reactions and 14 genes.
The model file names no subsystems; reactions are grouped by the subsystem or pathway that their identifiers have in BiGG, VMH, KEGG or MetaCyc, so a group may be only a fragment of its pathway.

- ATP + L-Aspartate <=> ADP + 4-Phospho-L-aspartate in the cytosol. ATP:L-aspartate 4-phosphotransferase (EC 2.7.2.4), encoded by TASI_RS03195. KEGG R00480.
- NADPH + H+ + 4-Phospho-L-aspartate => NADP + Phosphate + L-Aspartate4-semialdehyde in the cytosol. L-Aspartate-4-semialdehyde:NADP+ oxidoreductase (phosphorylating) (EC 1.2.1.11), encoded by TASI_RS03960. KEGG R02291.
- NAD + L-Homoserine <=> NADH + H+ + L-Aspartate4-semialdehyde in the cytosol. L-Homoserine:NAD+ oxidoreductase (EC 1.1.1.3), encoded by TASI_RS04750. KEGG R01773.
- NADP + L-Homoserine <=> NADPH + H+ + L-Aspartate4-semialdehyde in the cytosol. L-Homoserine:NADP+ oxidoreductase (EC 1.1.1.3), encoded by TASI_RS04750. KEGG R01775.
- H2O + O2 + Glycine => NH3 + H2O2 + Glyoxalate in the cytosol. glycine:oxygen oxidoreductase (deaminating) (EC 1.4.3.19, 1.4.3.2, 1.4.3.3), encoded by TASI_RS06170. KEGG R00366.
- ATP + L-Homoserine <=> ADP + H+ + O-Phospho-L-homoserine in the cytosol. ATP:L-homoserine O-phosphotransferase (EC 2.7.1.39), encoded by TASI_RS03910. KEGG R01771.
- H2O + O-Phospho-L-homoserine => Phosphate + L-Threonine in the cytosol. O-phospho-L-homoserine phosphate-lyase (adding water;L-threonine-forming) (EC 4.2.3.1, 4.2.99.2), encoded by TASI_RS04745. KEGG R01466.
- L-Threonine => NH3 + 2-Oxobutyrate in the cytosol. L-threonine ammonia-lyase (2-oxobutanoate-forming) (EC 4.3.1.19), encoded by TASI_RS01200. KEGG R00996.
- H2O + phosphoserine => Phosphate + L-Serine in the cytosol. O-phospho-L-serine phosphohydrolase (EC 3.1.3.3), encoded by TASI_RS02420. KEGG R00582.
- H2O + Glycine + 5-10-Methylenetetrahydrofolate <=> L-Serine + Tetrahydrofolate in the cytosol. 5,10-Methylenetetrahydrofolate:glycine hydroxymethyltransferase (EC 2.1.2.1), encoded by TASI_RS06670. KEGG R00945.
- L-Serine + Indoleglycerol phosphate => H2O + L-Tryptophan + Glyceraldehyde3-phosphate in the cytosol. L-serine hydro-lyase [adding 1-C-(indol-3-yl)glycerol 3-phosphate; L-tryptophan and glyceraldehyde-3-phosphate-forming] (EC 4.2.1.20), no gene assigned. KEGG R02722.
- Tetrahydrofolate + S-Aminomethyldihydrolipoylprotein => NH3 + 5-10-Methylenetetrahydrofolate + Dihydrolipolprotein in the cytosol. S-aminomethyldihydrolipoylprotein:(6S)-tetrahydrofolate aminomethyltransferase (ammonia-forming) (EC 2.1.2.10), encoded by TASI_RS01585 and TASI_RS01580. KEGG R04125.
- NAD + Dihydrolipolprotein <=> NADH + H+ + Lipoylprotein in the cytosol. dihydrolipoylprotein:NAD+ oxidoreductase (EC 1.8.1.4), encoded by (TASI_RS01590 and TASI_RS01585) or TASI_RS01585. KEGG R03815.
- Glycine + H+ + Lipoylprotein => CO2 + S-Aminomethyldihydrolipoylprotein in the cytosol. glycine:lipoylprotein oxidoreductase (decarboxylating and acceptor-aminomethylating) (EC 1.4.4.2), encoded by TASI_RS01590. KEGG R03425.
- NAD + 3-Phosphoglycerate <=> NADH + H+ + 3-Phosphonooxypyruvate in the cytosol. 3-Phospho-D-glycerate:NAD+ 2-oxidoreductase (EC 1.1.1.95), encoded by TASI_RS07615. KEGG R01513.
- 2-Oxoglutarate + phosphoserine <=> L-Glutamate + 3-Phosphonooxypyruvate in the cytosol. 3-Phosphoserine:2-oxoglutarate aminotransferase (EC 2.6.1.52), encoded by TASI_RS02955. KEGG R04173.

Genes: TASI_RS01590, TASI_RS01585, TASI_RS03195, TASI_RS06670, TASI_RS06170, TASI_RS04750, TASI_RS03960, TASI_RS01200, TASI_RS03910, TASI_RS02420, TASI_RS04745, TASI_RS07615, TASI_RS01580, TASI_RS02955

Subsystem: Glycine, serine and threonine metabolism